Oxidative Phosphorylation in an organism or community that the file does not name
Subsystem of bin_151 (msysbio/microbetag), a genome-scale metabolic model of an organism or community that the file does not name. It holds 18 reactions and 15 genes.
The model file names no subsystems; reactions are grouped by the subsystem or pathway that their identifiers have in BiGG, VMH, KEGG or MetaCyc, so a group may be only a fragment of its pathway.

reaction | equation | compartment | EC | gene rule | PMID
Calcium transport via ABC system | ATP [cytosol] + Calcium [extracellular space] + H2O [cytosol] → ADP [cytosol] + Calcium [cytosol] + H+ [cytosol] + Phosphate [cytosol] | several | 3.6.3.8 | c_000000209262_5 or c_000000230537_4 | -
Glycerol-3-phosphate dehydrogenase (ubiquinone-8) | Glycerol 3-phosphate + Ubiquinone-8 → Dihydroxyacetone phosphate + Ubiquinol-8 | cytosol | - | c_000000260071_3 | -
Hydrogenase (ubiquinone-8: 2 protons) (periplasm) | Hydrogen [cytosol] + 2 H+ [cytosol] + Ubiquinone-8 [cytosol] → 2 H+ [periplasm] + Ubiquinol-8 [cytosol] | several | - | c_000000170345_8 | -
L-Lactate dehydrogenase (ubiquinone) | L-Lactate + Ubiquinone-8 → Pyruvate + Ubiquinol-8 | cytosol | 1.1.2.3 | c_000000333387_1 | -
Nitrite Reductase (NADH) | 5 H+ + 3 NADH + Nitrite → 2 H2O + 3 NAD+ + Ammonium | cytosol | 1.7.1.15, 1.7.1.4 | c_000000109749_9 | -
Succinate dehydrogenase (irreversible) | Ubiquinone-8 + Succinate → Fumarate + Ubiquinol-8 | cytosol | - | c_000000126565_7 | -
Tetrathionate Dehydrogenase ubiquinone 8  periplasm | Ubiquinol-8 [cytosol] + Tetrathionate [periplasm] → 2 H+ [periplasm] + Ubiquinone-8 [cytosol] + 2 Thiosulfate [periplasm] | several | - | c_000000291937_1 | -
Thiosulfate Dehydrogenase menaquinone 8  periplasm | 2 H+ [periplasm] + Menaquinol 8 [cytosol] + Thiosulfate [periplasm] → Hydrogen sulfide [periplasm] + 2 H+ [cytosol] + Menaquinone 8 [cytosol] + Sulfite [periplasm] | several | - | c_000000295425_2 | -
Glycerol-3-phosphate dehydrogenase (menaquinone-8) | Glycerol 3-phosphate + Menaquinone 8 → Dihydroxyacetone phosphate + Menaquinol 8 | cytosol | - | c_000000260071_3 | -
Tetrathionate Dehydrogenase menaquinone 8  periplasm | Menaquinol 8 [cytosol] + Tetrathionate [periplasm] → 2 H+ [periplasm] + Menaquinone 8 [cytosol] + 2 Thiosulfate [periplasm] | several | - | c_000000291937_1 | -
L-Lactate dehydrogenase (menaquinone) | L-Lactate + Menaquinone 8 → Menaquinol 8 + Pyruvate | cytosol | 1.1.2.3 | c_000000333387_1 | -
NADPH Quinone Reductase (Menaquinone-8) | H+ + Menaquinone 8 + NADPH → Menaquinol 8 + NADP+ | cytosol | - | c_000000161330_1 | -
Thiosulfate Dehydrogenase Demethylmenaquinol 8  periplasm | 2-Demethylmenaquinol 8 [cytosol] + 2 H+ [periplasm] + Thiosulfate [periplasm] → 2-Demethylmenaquinone 8 [cytosol] + Hydrogen sulfide [periplasm] + 2 H+ [cytosol] + Sulfite [periplasm] | several | - | c_000000295425_2 | -
Glycerol-3-phosphate dehydrogenase (demethylmenaquinone-8) | 2-Demethylmenaquinone 8 + Glycerol 3-phosphate → 2-Demethylmenaquinol 8 + Dihydroxyacetone phosphate | cytosol | 1.1.99.5 | c_000000260071_3 | -
Tetrathionate Dehydrogenase Demethylmenaquinol 8 periplasm | 2-Demethylmenaquinol 8 [cytosol] + Tetrathionate [periplasm] → 2-Demethylmenaquinone 8 [cytosol] + 2 H+ [periplasm] + 2 Thiosulfate [periplasm] | several | - | c_000000291937_1 | -
Thiosulfate Dehydrogenase ubiquinone 8  periplasm | 2 H+ [periplasm] + Ubiquinol-8 [cytosol] + Thiosulfate [periplasm] → Hydrogen sulfide [periplasm] + 2 H+ [cytosol] + Ubiquinone-8 [cytosol] + Sulfite [periplasm] | several | - | c_000000295425_2 | -
Thioredoxin reductase (NADPH) | H+ + NADPH + Oxidized thioredoxin → NADP+ + Reduced thioredoxin | cytosol | 1.6.4.5, 1.8.1.9 | c_000000068195_1 or c_000000069483_4 or c_000000841109_1 or c_000001409544_2 or (c_000000068195_1 and c_000000099257_4) | -
Trithionate Reductase | Ubiquinol-8 [cytosol] + Trithionate [extracellular space] → 4 H+ [cytosol] + Ubiquinone-8 [cytosol] + Sulfite [extracellular space] + Thiosulfate [extracellular space] | several | - | c_000000291937_1 | -